EMBL GEMs Clostridium pasteurianum BC1: Tyrosine, Tryptophan, and Phenylalanine Metabolism
Organism: Clostridium pasteurianum BC1
20 reactions and 30 genes.
The model file names no subsystems; reactions are grouped by the subsystem or pathway that their identifiers have in BiGG, VMH, KEGG or MetaCyc, so a group may be only a fragment of its pathway.

1. 3-deoxy-D-arabino-heptulosonate 7-phosphate synthetase, EC 2.5.1.54
   D-Erythrose 4-phosphate + H2O + Phosphoenolpyruvate -> 2-Dehydro-3-deoxy-D-arabino-heptonate 7-phosphate + Phosphate  (cytosol)
   Genes: WP_015617623.1

2. 3-dehydroquinate synthase, EC 4.2.3.4
   2-Dehydro-3-deoxy-D-arabino-heptonate 7-phosphate -> 3-Dehydroquinate + Phosphate  (cytosol)
   Genes: WP_041711053.1

3. 3-dehydroquinate dehydratase, irreversible, EC 4.2.1.10
   3-Dehydroquinate -> 3-Dehydroshikimate + H2O  (cytosol)
   Genes: WP_015617616.1

4. Shikimate dehydrogenase, EC 1.1.1.282
   3-Dehydroshikimate + H+ + NADPH <-> NADP+ + Shikimate  (cytosol)
   Genes: WP_015617618.1

5. Shikimate kinase, EC 2.7.1.71
   ATP + Shikimate -> ADP + H+ + Shikimate 5-phosphate  (cytosol)
   Genes: WP_015617617.1

6. 3-phosphoshikimate 1-carboxyvinyltransferase, EC 2.5.1.19
   Phosphoenolpyruvate + Shikimate 5-phosphate <-> 5-O-(1-Carboxyvinyl)-3-phosphoshikimate + Phosphate  (cytosol)
   Genes: WP_015617620.1

7. Chorismate synthase, EC 4.2.3.5
   5-O-(1-Carboxyvinyl)-3-phosphoshikimate -> Chorismate + Phosphate  (cytosol)
   Genes: WP_015617619.1

8. Anthranilate synthase, EC 4.1.3.27
   Chorismate + L-Glutamine -> Anthranilate + L-Glutamate + H+ + Pyruvate  (cytosol)
   Genes: WP_015614795.1 or (WP_015616567.1 and WP_015616568.1)

9. Anthranilate phosphoribosyltransferase, EC 2.4.2.18
   Anthranilate + 5-Phospho-alpha-D-ribose 1-diphosphate -> Diphosphate + N-(5-Phospho-D-ribosyl)anthranilate  (cytosol)
   Genes: WP_015614795.1 or WP_015616566.1

10. Phosphoribosylanthranilate isomerase (irreversible), EC 5.3.1.24
   N-(5-Phospho-D-ribosyl)anthranilate -> 1-(2-Carboxyphenylamino)-1-deoxy-D-ribulose 5-phosphate  (cytosol)
   Genes: WP_015616564.1

11. Indole-3-glycerol-phosphate synthase, EC 4.1.1.48
   1-(2-Carboxyphenylamino)-1-deoxy-D-ribulose 5-phosphate + H+ -> C'-(3-Indolyl)-glycerol 3-phosphate + CO2 + H2O  (cytosol)
   Genes: WP_015616565.1

12. Tryptophan synthase (indoleglycerol phosphate), EC 4.2.1.20
   C'-(3-Indolyl)-glycerol 3-phosphate + L-Serine -> Glyceraldehyde 3-phosphate + H2O + L-Tryptophan  (cytosol)
   Genes: WP_015616562.1 and WP_015616563.1

13. Tryptophan synthase (indoleglycerol phosphate), EC 4.2.1.20
   C'-(3-Indolyl)-glycerol 3-phosphate -> Glyceraldehyde 3-phosphate + Indole  (cytosol)
   Genes: WP_015616562.1

14. Tryptophan synthase (indole), EC 4.2.1.20
   Indole + L-Serine -> H2O + L-Tryptophan  (cytosol)
   Genes: WP_015616563.1

15. Phenylalanine transaminase, EC 2.6.1.9
   2-Oxoglutarate + L-Phenylalanine <-> L-Glutamate + Phenylpyruvate  (cytosol)
   Genes: WP_015614106.1 or WP_015614254.1 or WP_015614689.1 or WP_015615765.1 or WP_015616722.1 or WP_015617104.1 or WP_015617191.1 or WP_015617726.1 or WP_015617733.1 or WP_015617828.1 or WP_041710901.1

16. Tyrosine transaminase, EC 2.6.1.1, 2.6.1.5, 2.6.1.57
   2-Oxoglutarate + L-Tyrosine <-> 3-(4-Hydroxyphenyl)pyruvate + L-Glutamate  (cytosol)
   Genes: WP_015614106.1 or WP_015614254.1 or WP_015614689.1 or WP_015615765.1 or WP_015616722.1 or WP_015617104.1 or WP_015617191.1 or WP_015617726.1 or WP_015617828.1 or WP_041710901.1

17. Chorismate mutase, EC 5.4.99.5
   Chorismate -> Prephenate  (cytosol)
   Genes: WP_015616572.1 or WP_015617623.1

18. Prephenate dehydrogenase, EC 1.3.1.12
   NAD+ + Prephenate -> 3-(4-Hydroxyphenyl)pyruvate + CO2 + NADH  (cytosol)
   Genes: WP_015617622.1

19. Prephenate dehydratase, EC 4.2.1.91
   H+ + Prephenate -> CO2 + H2O + Phenylpyruvate  (cytosol)
   Genes: WP_015617006.1

20. Indole 3 pyruvate decarboxylase, EC 4.1.1.74
   H+ + Indolepyruvate <-> CO2 + Indole 3 acetaldehyde  (cytosol)
   Genes: WP_015613898.1